Pathway: Biosynthesis of secondary metabolites - Syntrophobotulus glycolicus (part 2 of 2)
KEGG pathway sgy01110
Organism: Syntrophobotulus glycolicus (Prokaryotes > Bacteria > Clostridia > Syntrophobotulus)
Projected from a reference pathway through KEGG orthologs, so not all of it need apply to this organism.

Further reactions:
- Acyl-carrier protein + Malonyl-CoA <=> Malonyl-[acyl-carrier protein]. Malonyl-CoA + Acyl-carrier protein <=> CoA + Malonyl-[acyl-carrier protein] (R01626, EC 2.3.1.39). Catalysed by [acyl-carrier-protein] S-malonyltransferase: Sgly_3034.
- Acetyl-CoA <=> Malonyl-CoA. ATP + Acetyl-CoA + HCO3- <=> ADP + Orthophosphate + Malonyl-CoA (R00742, EC 6.4.1.2). Catalysed by acetyl-CoA carboxylase, biotin carboxylase subunit: Sgly_3029; acetyl-CoA carboxylase carboxyl transferase subunit alpha: Sgly_3027; acetyl-CoA carboxylase carboxyl transferase subunit beta: Sgly_3028; acetyl-CoA carboxylase biotin carboxyl carrier protein: Sgly_3031.
- Acetaldehyde <=> Acetate. Acetaldehyde + NAD+ + H2O <=> Acetate + NADH + H+ (R00710, EC 1.2.1.3). Catalysed by aldehyde dehydrogenase (NAD+): Sgly_1138.
- Acetate <=> Acetyl-CoA. ATP + Acetate + CoA <=> AMP + Diphosphate + Acetyl-CoA (R00235, EC 6.2.1.1). Catalysed by acetyl-CoA synthetase: Sgly_2201.
- Malonyl-CoA <=> Dodecanoyl-[acyl-carrier protein]. Malonyl-CoA + Acetyl-CoA <=> Dodecanoyl-[acyl-carrier protein] (R11671). Catalysed by 3-oxoacyl-[acyl-carrier protein] reductase: Sgly_1561, Sgly_2557, Sgly_3033; [acyl-carrier-protein] S-malonyltransferase: Sgly_3034.
- L-Aspartate <=> Oxaloacetate. L-Aspartate + 2-Oxoglutarate <=> Oxaloacetate + L-Glutamate (R00355, EC 2.6.1.1). Catalysed by aspartate aminotransferase: Sgly_0435; aspartate aminotransferase: Sgly_0461.
- Pyruvate <=> Phosphoenolpyruvate. ATP + Pyruvate <=> ADP + Phosphoenolpyruvate (R00200, EC 2.7.1.40). Catalysed by pyruvate kinase: Sgly_1777.
- Pyruvate <=> Acetyl-CoA. 2 Reduced ferredoxin + Acetyl-CoA + CO2 + 2 H+ <=> 2 Oxidized ferredoxin + Pyruvate + CoA (R01196, EC 1.2.7.1). Catalysed by pyruvate-ferredoxin/flavodoxin oxidoreductase: Sgly_0165.
- 4-Coumarate <=> 4-Hydroxystyrene. 4-Coumarate <=> 4-Hydroxystyrene + CO2 (R02952, EC 4.1.1.102). Catalysed by flavin prenyltransferase: Sgly_1723.
- Sinapyl alcohol <=> Syringyl lignin (R03919, EC 1.11.1.21). Catalysed by catalase-peroxidase: Sgly_1049.
- Dopamine <=> 3,4-Dihydroxyphenylacetaldehyde. Dopamine + H2O + Oxygen <=> 3,4-Dihydroxyphenylacetaldehyde + Ammonia + Hydrogen peroxide (R04300, EC 1.4.3.4). Catalysed by monoamine oxidase: Sgly_1921.
- L-Tyrosine <=> 3-(4-Hydroxyphenyl)pyruvate. L-Tyrosine + 2-Oxoglutarate <=> 3-(4-Hydroxyphenyl)pyruvate + L-Glutamate (R00734, EC 2.6.1.1, 2.6.1.9). Catalysed by aspartate aminotransferase: Sgly_0435; histidinol-phosphate aminotransferase: Sgly_0712, Sgly_2795; aspartate aminotransferase: Sgly_0461.
- Coniferyl alcohol <=> Guaiacyl lignin (R02596, EC 1.11.1.21). Catalysed by catalase-peroxidase: Sgly_1049.
- 4-Coumaryl alcohol <=> p-Hydroxyphenyl lignin (R04007, EC 1.11.1.21). Catalysed by catalase-peroxidase: Sgly_1049.
- Dimethylallyl diphosphate <=> tRNA containing 6-isopentenyladenosine. Dimethylallyl diphosphate + tRNA adenine <=> Diphosphate + tRNA containing 6-isopentenyladenosine (R01122, EC 2.5.1.75). Catalysed by tRNA dimethylallyltransferase: Sgly_1766.
- Dimethylallyl diphosphate <=> 1-Hydroxy-2-methyl-2-butenyl 4-diphosphate. Dimethylallyl diphosphate + 2 Oxidized ferredoxin + H2O <=> 1-Hydroxy-2-methyl-2-butenyl 4-diphosphate + 2 Reduced ferredoxin + 2 H+ (R08210, EC 1.17.7.4). Catalysed by 4-hydroxy-3-methylbut-2-en-1-yl diphosphate reductase: Sgly_1692.
- Chorismate <=> 3-[(1-Carboxyvinyl)oxy]benzoate. Chorismate <=> 3-[(1-Carboxyvinyl)oxy]benzoate + H2O (R10666, EC 4.2.1.151). Catalysed by chorismate dehydratase: Sgly_2857.
- 3-[(1-Carboxyvinyl)oxy]benzoate <=> 6-Amino-6-deoxyfutalosine. S-Adenosyl-L-methionine + 3-[(1-Carboxyvinyl)oxy]benzoate + H2O <=> 6-Amino-6-deoxyfutalosine + L-Methionine + HCO3- (R10667, EC 2.5.1.120). Catalysed by aminodeoxyfutalosine synthase: Sgly_2856.
- Dehypoxanthine futalosine <=> Cyclic dehypoxanthine futalosine. Dehypoxanthine futalosine + S-Adenosyl-L-methionine <=> Cyclic dehypoxanthine futalosine + 5'-Deoxyadenosine + L-Methionine (R08588, EC 1.21.98.1). Catalysed by cyclic dehypoxanthinyl futalosine synthase: Sgly_2858.
- Cyclic dehypoxanthine futalosine <=> 1,4-Dihydroxy-6-naphthoate. Cyclic dehypoxanthine futalosine <=> 1,4-Dihydroxy-6-naphthoate + Glycerone (R08589, EC 4.1.99.29). Catalysed by 5,8-dihydroxy-2-naphthoate synthase: Sgly_3169.
- Menaquinone <=> Menaquinol. Menaquinone + H+ + NADH <=> Menaquinol + NAD+ (R02964, EC 1.6.5.2). Catalysed by NAD(P)H dehydrogenase (quinone): Sgly_0889.
- Futalosine <=> Dehypoxanthine futalosine. Futalosine + H2O <=> Dehypoxanthine futalosine + Hypoxanthine (R08587, EC 3.2.2.26). Catalysed by futalosine hydrolase: Sgly_3170.
- Phylloquinol <=> Phylloquinone. Phylloquinone + NADH + H+ <=> Phylloquinol + NAD+ (R03816, EC 1.6.5.2). Catalysed by NAD(P)H dehydrogenase (quinone): Sgly_0889.
- L-Glutamate <=> 2-Oxoglutarate. 2 L-Glutamate + NADP+ <=> L-Glutamine + 2-Oxoglutarate + NADPH + H+ (R00114, EC 1.4.1.13). Catalysed by glutamate synthase (NADPH) large chain: Sgly_2702; glutamate synthase (NADPH) small chain: Sgly_2701.
- L-Glutamate <=> L-Glutamyl 5-phosphate. ATP + L-Glutamate <=> ADP + L-Glutamyl 5-phosphate (R00239, EC 2.7.2.11). Catalysed by glutamate 5-kinase: Sgly_2150.
- L-Glutamate <=> N-Acetyl-L-glutamate. Acetyl-CoA + L-Glutamate <=> CoA + N-Acetyl-L-glutamate (R00259, EC 2.3.1.1). Catalysed by amino-acid N-acetyltransferase: Sgly_2196; glutamate N-acetyltransferase / amino-acid N-acetyltransferase: N-acetylglutamate synthase (Sgly_0430).
- N-Acetyl-L-glutamate <=> N-Acetyl-L-glutamate 5-phosphate. ATP + N-Acetyl-L-glutamate <=> ADP + N-Acetyl-L-glutamate 5-phosphate (R02649, EC 2.7.2.8). Catalysed by acetylglutamate kinase: Sgly_0431.
- 3-Phospho-D-glycerate <=> 3-Phospho-D-glyceroyl phosphate. ATP + 3-Phospho-D-glycerate <=> ADP + 3-Phospho-D-glyceroyl phosphate (R01512, EC 2.7.2.3). Catalysed by phosphoglycerate kinase: Sgly_3214.
- 3-Phospho-D-glycerate <=> 3-Phosphonooxypyruvate. 3-Phospho-D-glycerate + NAD+ <=> 3-Phosphonooxypyruvate + NADH + H+ (R01513, EC 1.1.1.95). Catalysed by D-3-phosphoglycerate dehydrogenase / 2-oxoglutarate reductase: Sgly_2278.
- L-Serine <=> Pyruvate. L-Serine <=> Pyruvate + Ammonia (R00220, EC 4.3.1.17). Catalysed by L-serine dehydratase: Sgly_2325, Sgly_2326.
- L-Cystathionine <=> L-Homocysteine. L-Cystathionine + H2O <=> L-Homocysteine + Ammonia + Pyruvate (R01286, EC 4.4.1.13). Catalysed by cysteine-S-conjugate beta-lyase: Sgly_2811; cysteine-S-conjugate beta-lyase: Sgly_0957.
- L-Homocysteine <=> L-Methionine. 5-Methyltetrahydrofolate + L-Homocysteine <=> Tetrahydrofolate + L-Methionine (R00946, EC 2.1.1.13). Catalysed by 5-methyltetrahydrofolate--homocysteine methyltransferase: Sgly_2813; methionine synthase / methylenetetrahydrofolate reductase (NADH): Sgly_2859.
- 2-(2'-Methylthio)ethylmalic acid <=> 3-(2'-Methylthio)ethylmalic acid (R08620, EC 4.2.1.170). Catalysed by 3-isopropylmalate/(R)-2-methylmalate dehydratase large subunit: Sgly_2154.
- 2-Oxo-5-methylthiopentanoic acid <=> Homomethionine. 2-Oxo-5-methylthiopentanoic acid + L-Amino acid <=> Homomethionine + 2-Oxo acid (R08622, EC 2.6.1.-). Catalysed by branched-chain amino acid aminotransferase: Sgly_2160.
- L-Homocysteine <=> L-Methionine. 5-Methyltetrahydropteroyltri-L-glutamate + L-Homocysteine <=> Tetrahydropteroyltri-L-glutamate + L-Methionine (R04405, EC 2.1.1.14). Catalysed by 5-methyltetrahydropteroyltriglutamate--homocysteine methyltransferase: Sgly_2860.
- D-Glycerate <=> 2-Phospho-D-glycerate. D-Glycerate + ATP <=> 2-Phospho-D-glycerate + ADP (R08572, EC 2.7.1.165). Catalysed by glycerate 2-kinase: Sgly_3089.
- 2-Phospho-D-glycerate <=> Phosphoenolpyruvate. 2-Phospho-D-glycerate <=> Phosphoenolpyruvate + H2O (R00658, EC 4.2.1.11). Catalysed by enolase 1/2/3: Sgly_3211.
- 2-Phospho-D-glycerate <=> 3-Phospho-D-glycerate (R01518, EC 5.4.2.12). Catalysed by 2,3-bisphosphoglycerate-independent phosphoglycerate mutase: Sgly_3212; 2,3-bisphosphoglycerate-independent phosphoglycerate mutase: Sgly_2881.
- Ammonia <=> L-Glutamine. L-Glutamine + H2O <=> L-Glutamate + Ammonia (R00256, EC 3.5.1.2, 6.3.5.5). Catalysed by carbamoyl-phosphate synthase large subunit: Sgly_0434, Sgly_0678; carbamoyl-phosphate synthase small subunit: Sgly_0433, Sgly_0677; phosphoribosylformylglycinamidine synthase subunit PurQ / glutaminase: Sgly_2359.
- L-Proline <=> (S)-1-Pyrroline-5-carboxylate. L-Proline + NAD+ <=> (S)-1-Pyrroline-5-carboxylate + NADH + H+ (R01248, EC 1.5.1.2). Catalysed by pyrroline-5-carboxylate reductase: Sgly_2151.
- L-Proline <=> (S)-1-Pyrroline-5-carboxylate. L-Proline + NADP+ <=> (S)-1-Pyrroline-5-carboxylate + NADPH + H+ (R01251, EC 1.5.1.2). Catalysed by pyrroline-5-carboxylate reductase: Sgly_2151.
- Links D-Glyceraldehyde and D-Glycerate. D-Glyceraldehyde + NAD+ + H2O <=> D-Glycerate + NADH + H+ (R01752, EC 1.2.1.3). Catalysed by aldehyde dehydrogenase (NAD+): Sgly_1138.
- CDP-diacylglycerol <=> Phosphatidylserine. CDP-diacylglycerol + L-Serine <=> CMP + Phosphatidylserine (R01800, EC 2.7.8.8). Catalysed by CDP-diacylglycerol---serine O-phosphatidyltransferase: Sgly_2094.
- Phosphatidylserine <=> Phosphatidylethanolamine. Phosphatidylserine <=> Phosphatidylethanolamine + CO2 (R02055, EC 4.1.1.65). Catalysed by phosphatidylserine decarboxylase: Sgly_2934.
- Phosphatidate <=> CDP-diacylglycerol. CTP + Phosphatidate <=> Diphosphate + CDP-diacylglycerol (R01799, EC 2.7.7.41). Catalysed by phosphatidate cytidylyltransferase: Sgly_2262.
- Phosphatidate <=> 1-Acyl-sn-glycerol 3-phosphate. Phosphatidate + CoA <=> 1-Acyl-sn-glycerol 3-phosphate + Acyl-CoA (R02241, EC 2.3.1.51). Catalysed by 1-acyl-sn-glycerol-3-phosphate acyltransferase: Sgly_1691, Sgly_2389.
- Phosphatidylethanolamine <=> Phosphatidyl-N-methylethanolamine. S-Adenosyl-L-methionine + Phosphatidylethanolamine <=> S-Adenosyl-L-homocysteine + Phosphatidyl-N-methylethanolamine (R02056, EC 2.1.1.17). Catalysed by phosphatidylethanolamine/phosphatidyl-N-methylethanolamine N-methyltransferase: Sgly_0829.
- Phosphatidyl-N-methylethanolamine <=> Phosphatidyl-N-dimethylethanolamine. S-Adenosyl-L-methionine + Phosphatidyl-N-methylethanolamine <=> S-Adenosyl-L-homocysteine + Phosphatidyl-N-dimethylethanolamine (R03424, EC 2.1.1.71). Catalysed by phosphatidylethanolamine/phosphatidyl-N-methylethanolamine N-methyltransferase: Sgly_0829.
- Phosphatidyl-N-dimethylethanolamine <=> Phosphatidylcholine. S-Adenosyl-L-methionine + Phosphatidyl-N-dimethylethanolamine <=> S-Adenosyl-L-homocysteine + Phosphatidylcholine (R01320, EC 2.1.1.71). Catalysed by phosphatidylethanolamine/phosphatidyl-N-methylethanolamine N-methyltransferase: Sgly_0829.
- ADP <=> ATP. ATP + NDP <=> ADP + Nucleoside triphosphate (R00331, EC 2.7.4.6). Catalysed by nucleoside-diphosphate kinase: Sgly_0212.
- L-Glutamate 5-semialdehyde <=> L-Glutamyl 5-phosphate. L-Glutamate 5-semialdehyde + Orthophosphate + NADP+ <=> L-Glutamyl 5-phosphate + NADPH + H+ (R03313, EC 1.2.1.41). Catalysed by glutamate-5-semialdehyde dehydrogenase: Sgly_2149.
- N-Acetyl-L-glutamate 5-semialdehyde <=> N-Acetyl-L-glutamate 5-phosphate. N-Acetyl-L-glutamate 5-semialdehyde + Orthophosphate + NADP+ <=> N-Acetyl-L-glutamate 5-phosphate + NADPH + H+ (R03443, EC 1.2.1.38). Catalysed by N-acetyl-gamma-glutamyl-phosphate reductase: Sgly_0429.
- S-Adenosylmethioninamine + Putrescine <=> Spermidine. S-Adenosylmethioninamine + Putrescine <=> 5'-Methylthioadenosine + Spermidine (R01920, EC 2.5.1.16). Catalysed by spermidine synthase: Sgly_3176.
- sn-Glycerol 3-phosphate <=> Glycerone phosphate. sn-Glycerol 3-phosphate + NAD+ <=> Glycerone phosphate + NADH + H+ (R00842, EC 1.1.1.94). Catalysed by glycerol-3-phosphate dehydrogenase (NAD(P)+): Sgly_1697.
- sn-Glycerol 3-phosphate <=> Glycerone phosphate. sn-Glycerol 3-phosphate + NADP+ <=> Glycerone phosphate + NADPH + H+ (R00844, EC 1.1.1.94). Catalysed by glycerol-3-phosphate dehydrogenase (NAD(P)+): Sgly_1697.
- sn-Glycerol 3-phosphate <=> 1-Acyl-sn-glycerol 3-phosphate. Acyl phosphate + sn-Glycerol 3-phosphate <=> 1-Acyl-sn-glycerol 3-phosphate + Orthophosphate (R12241, EC 2.3.1.275). Catalysed by acyl phosphate:glycerol-3-phosphate acyltransferase: Sgly_1696.
- D-Ribulose 5-phosphate <=> D-Xylulose 5-phosphate (R01529, EC 5.1.3.1). Catalysed by ribulose-phosphate 3-epimerase: Sgly_2332.
- 2-Polyprenyl-6-methoxy-1,4-benzoquinone <=> 2-Polyprenyl-3-methyl-6-methoxy-1,4-benzoquinone. 2-Polyprenyl-6-methoxy-1,4-benzoquinone + S-Adenosyl-L-methionine <=> 2-Polyprenyl-3-methyl-6-methoxy-1,4-benzoquinone + S-Adenosyl-L-homocysteine (R08774). Catalysed by demethylmenaquinone methyltransferase / 2-methoxy-6-polyprenyl-1,4-benzoquinol methylase: Sgly_2177.
- D-Fructose 6-phosphate <=> D-Fructose 1,6-bisphosphate. ATP + D-Fructose 6-phosphate <=> ADP + D-Fructose 1,6-bisphosphate (R00756, EC 2.7.1.11). Catalysed by 6-phosphofructokinase 1: Sgly_2073; ATP-dependent phosphofructokinase / diphosphate-dependent phosphofructokinase: Sgly_0709.
- D-Fructose 1,6-bisphosphate <=> Glycerone phosphate + D-Glyceraldehyde 3-phosphate (R01068, EC 4.1.2.13). Catalysed by fructose-bisphosphate aldolase, class II: Sgly_3294.
- D-Glyceraldehyde 3-phosphate <=> Glycerone phosphate (R01015, EC 5.3.1.1). Catalysed by triosephosphate isomerase (TIM): Sgly_3213.
- D-Glyceraldehyde 3-phosphate <=> 3-Phospho-D-glyceroyl phosphate. D-Glyceraldehyde 3-phosphate + Orthophosphate + NAD+ <=> 3-Phospho-D-glyceroyl phosphate + NADH + H+ (R01061, EC 1.2.1.12). Catalysed by glyceraldehyde 3-phosphate dehydrogenase (phosphorylating): Sgly_1778.
- D-Glyceraldehyde 3-phosphate + D-Fructose 6-phosphate <=> D-Erythrose 4-phosphate + D-Xylulose 5-phosphate. D-Fructose 6-phosphate + D-Glyceraldehyde 3-phosphate <=> D-Erythrose 4-phosphate + D-Xylulose 5-phosphate (R01067, EC 2.2.1.1). Catalysed by transketolase: Sgly_2521, Sgly_2522, Sgly_3251, Sgly_3252.
- D-Glyceraldehyde 3-phosphate + Sedoheptulose 7-phosphate <=> D-Xylulose 5-phosphate + D-Ribose 5-phosphate. Sedoheptulose 7-phosphate + D-Glyceraldehyde 3-phosphate <=> D-Ribose 5-phosphate + D-Xylulose 5-phosphate (R01641, EC 2.2.1.1). Catalysed by transketolase: Sgly_2521, Sgly_2522, Sgly_3251, Sgly_3252.
- D-Ribose 5-phosphate <=> 5-Phospho-alpha-D-ribose 1-diphosphate. ATP + D-Ribose 5-phosphate <=> AMP + 5-Phospho-alpha-D-ribose 1-diphosphate (R01049, EC 2.7.6.1). Catalysed by ribose-phosphate pyrophosphokinase: Sgly_0195.
- D-Ribose 5-phosphate <=> D-Ribulose 5-phosphate (R01056, EC 5.3.1.6). Catalysed by ribose 5-phosphate isomerase B: Sgly_3284.
- D-Glyceraldehyde 3-phosphate + Sedoheptulose 7-phosphate <=> D-Erythrose 4-phosphate + D-Fructose 6-phosphate. Sedoheptulose 7-phosphate + D-Glyceraldehyde 3-phosphate <=> D-Erythrose 4-phosphate + D-Fructose 6-phosphate (R08575, EC 2.2.1.2). Catalysed by transaldolase: Sgly_3293.
- D-Fructose 6-phosphate <=> D-Fructose 1,6-bisphosphate. D-Fructose 1,6-bisphosphate + H2O <=> D-Fructose 6-phosphate + Orthophosphate (R00762, EC 3.1.3.11). Catalysed by fructose-1,6-bisphosphatase II: Sgly_3292.
- D-Fructose 6-phosphate <=> D-Fructose 1,6-bisphosphate. Diphosphate + D-Fructose 6-phosphate <=> Orthophosphate + D-Fructose 1,6-bisphosphate (R00764, EC 2.7.1.90). Catalysed by ATP-dependent phosphofructokinase / diphosphate-dependent phosphofructokinase: Sgly_0709.
- L-2-Aminoadipate <=> 2-Oxoadipate. L-2-Aminoadipate + 2-Oxoglutarate <=> 2-Oxoadipate + L-Glutamate (R01939, EC 2.6.1.39). Catalysed by 2-aminoadipate transaminase: Sgly_1315.
- Deacetylcephalosporin C <=> Cephalosporin C. Cephalosporin C + H2O <=> Deacetylcephalosporin C + Acetate (R03062, EC 3.1.1.41). Catalysed by cephalosporin-C deacetylase: Sgly_0270.
- Indole <=> L-Tryptophan. L-Serine + Indole <=> L-Tryptophan + H2O (R00674, EC 4.2.1.20). Catalysed by tryptophan synthase alpha chain: Sgly_2869; tryptophan synthase beta chain: Sgly_1843, Sgly_2870.
- S-Adenosyl-L-methionine <=> S-Adenosylmethioninamine. S-Adenosyl-L-methionine + H+ <=> S-Adenosylmethioninamine + CO2 (R00178, EC 4.1.1.50). Catalysed by S-adenosylmethionine decarboxylase: Sgly_3225.
- Urea <=> Urea-1-carboxylate. ATP + Urea + HCO3- <=> ADP + Orthophosphate + Urea-1-carboxylate (R00774, EC 6.3.4.6). Catalysed by urea/guanidine carboxylase: Sgly_0807.
- Urea-1-carboxylate <=> CO2. Urea-1-carboxylate + H2O <=> 2 CO2 + 2 Ammonia (R00005, EC 3.5.1.54). Catalysed by allophanate hydrolase: Sgly_0808.
- L-Arginine <=> Agmatine. L-Arginine <=> Agmatine + CO2 (R00566, EC 4.1.1.19). Catalysed by arginine decarboxylase: Sgly_3177.
- Agmatine <=> Putrescine. Agmatine + H2O <=> Putrescine + Urea (R01157, EC 3.5.3.11). Catalysed by agmatinase: Sgly_0971.
- Agmatine <=> N-Carbamoylputrescine. Agmatine + H2O <=> N-Carbamoylputrescine + Ammonia (R01416, EC 3.5.3.12). Catalysed by agmatine deiminase: Sgly_0669.
- Agmatine <=> N1-[(S)-3-amino-3-carboxypropyl]agmatine. N1-[(S)-3-amino-3-carboxypropyl]agmatine + NADP+ + H2O <=> Agmatine + L-Aspartate 4-semialdehyde + NADPH + H+ (R13291, EC 1.5.1.55). Catalysed by carboxyaminopropylagmatine dehydrogenase: Sgly_3179.
- N1-[(S)-3-amino-3-carboxypropyl]agmatine <=> N1-(3-Aminopropyl)agmatine. N1-[(S)-3-amino-3-carboxypropyl]agmatine <=> N1-(3-Aminopropyl)agmatine + CO2 (R13284, EC 4.1.1.127). Catalysed by carboxyaminopropylagmatine decarboxylase: Sgly_3178.
- Prephenate <=> 3-(4-Hydroxyphenyl)pyruvate. Prephenate + NAD+ <=> 3-(4-Hydroxyphenyl)pyruvate + CO2 + NADH + H+ (R01728, EC 1.3.1.12). Catalysed by prephenate dehydrogenase: Sgly_2374.
- Isocitrate <=> Oxalosuccinate. Isocitrate + NADP+ <=> Oxalosuccinate + NADPH + H+ (R01899, EC 1.1.1.42). Catalysed by isocitrate dehydrogenase: Sgly_1593.
- Oxalosuccinate <=> 2-Oxoglutarate. Oxalosuccinate <=> 2-Oxoglutarate + CO2 (R00268, EC 1.1.1.42). Catalysed by isocitrate dehydrogenase: Sgly_1593.
- (S)-Malate <=> Fumarate. (S)-Malate <=> Fumarate + H2O (R01082, EC 4.2.1.2). Catalysed by fumarate hydratase subunit alpha: Sgly_2577; fumarate hydratase subunit beta: Sgly_2576.
- D-Glucose 1-phosphate <=> alpha-D-Glucose 6-phosphate (R00959, EC 5.4.2.2). Catalysed by phosphoglucomutase: Sgly_2218; phosphomannomutase / phosphoglucomutase: Sgly_0866.
- alpha-D-Glucose 6-phosphate <=> beta-D-Glucose 6-phosphate (R02739, EC 5.3.1.9). Catalysed by glucose-6-phosphate isomerase: Sgly_2219.
- alpha-D-Glucose 6-phosphate <=> beta-D-Fructose 6-phosphate (R02740, EC 5.3.1.9). Catalysed by glucose-6-phosphate isomerase: Sgly_2219.
- alpha-D-Glucose 6-phosphate <=> D-Fructose 6-phosphate (R13199, EC 5.3.1.9). Catalysed by glucose-6-phosphate isomerase: Sgly_2219.
- D-Glucose 1-phosphate <=> D-Glucose 6-phosphate (R08639, EC 5.4.2.2). Catalysed by phosphoglucomutase: Sgly_2218; phosphomannomutase / phosphoglucomutase: Sgly_0866.
- D-Glucose 6-phosphate <=> D-Glucose. ATP + D-Glucose <=> ADP + D-Glucose 6-phosphate (R00299, EC 2.7.1.2). Catalysed by glucokinase: Sgly_0721.
- D-Glucose 6-phosphate <=> D-Fructose 6-phosphate (R00771, EC 5.3.1.9). Catalysed by glucose-6-phosphate isomerase: Sgly_2219.
- alpha,alpha-Trehalose <=> D-Glucose. alpha,alpha-Trehalose + Orthophosphate <=> D-Glucose + beta-D-Glucose 1-phosphate (R02727, EC 2.4.1.64). Catalysed by alpha,alpha-trehalose phosphorylase: Sgly_0723.
- L-Homoserine <=> O-Succinyl-L-homoserine. Succinyl-CoA + L-Homoserine <=> CoA + O-Succinyl-L-homoserine (R01777, EC 2.3.1.46). Catalysed by homoserine O-succinyltransferase/O-acetyltransferase: Sgly_3065.
- O-Succinyl-L-homoserine <=> Succinate + L-Cystathionine. O-Succinyl-L-homoserine + L-Cysteine <=> L-Cystathionine + Succinate (R03260, EC 2.5.1.48). Catalysed by cystathionine gamma-synthase: cysteine synthase (Sgly_2784).
- Succinate <=> Succinyl-CoA. ATP + Succinate + CoA <=> ADP + Orthophosphate + Succinyl-CoA (R00405, EC 6.2.1.5). Catalysed by succinyl-CoA synthetase alpha subunit: Sgly_2192; succinyl-CoA synthetase beta subunit: Sgly_2194.
- Aminofructose 6-phosphate <=> Iminoerythrose 4-phosphate. Aminofructose 6-phosphate + D-Ribose 5-phosphate <=> Iminoerythrose 4-phosphate + Sedoheptulose 7-phosphate (R06590, EC 2.2.1.1). Catalysed by transketolase: Sgly_2521, Sgly_2522, Sgly_3251, Sgly_3252.
- AMP <=> ADP. ATP + AMP <=> 2 ADP (R00127, EC 2.7.4.3). Catalysed by adenylate kinase: Sgly_0412.
- IMP <=> 1-(5'-Phosphoribosyl)-5-formamido-4-imidazolecarboxamide. IMP + H2O <=> 1-(5'-Phosphoribosyl)-5-formamido-4-imidazolecarboxamide (R01127, EC 3.5.4.10). Catalysed by phosphoribosylaminoimidazolecarboxamide formyltransferase / IMP cyclohydrolase: IMP cyclohydrolase (Sgly_2354).
- IMP <=> Xanthosine 5'-phosphate. IMP + NAD+ + H2O <=> Xanthosine 5'-phosphate + NADH + H+ (R01130, EC 1.1.1.205). Catalysed by IMP dehydrogenase: Sgly_2016.
- Xanthosine 5'-phosphate <=> Xanthine. Xanthosine 5'-phosphate + Diphosphate <=> Xanthine + 5-Phospho-alpha-D-ribose 1-diphosphate (R02142, EC 2.4.2.8). Catalysed by hypoxanthine phosphoribosyltransferase: Sgly_2670.
- Xanthosine 5'-phosphate <=> Xanthosine. Xanthosine 5'-phosphate + H2O <=> Xanthosine + Orthophosphate (R02719, EC 3.1.3.5). Catalysed by 5'/3'-nucleotidase: 5'-nucleotidase (Sgly_2064).
- Xanthosine <=> Xanthine. Xanthosine + Orthophosphate <=> Xanthine + alpha-D-Ribose 1-phosphate (R02297, EC 2.4.2.1). Catalysed by purine-nucleoside phosphorylase: Sgly_1869; purine/pyrimidine-nucleoside phosphorylase: Sgly_1168.
- L-Asparagine <=> L-Aspartate. L-Asparagine + H2O <=> L-Aspartate + Ammonia (R00485, EC 3.5.1.1). Catalysed by L-asparaginase: Sgly_2511.
- Sulfate <=> Adenylyl sulfate. ATP + Sulfate <=> Diphosphate + Adenylyl sulfate (R00529, EC 2.7.7.4). Catalysed by bifunctional enzyme CysN/CysC: sulfate adenylyltransferase subunit 1 (Sgly_0507); sulfate adenylyltransferase subunit 2: Sgly_0506.
- L-Asparagine <=> L-Aspartate. ATP + L-Aspartate + L-Glutamine + H2O <=> AMP + Diphosphate + L-Asparagine + L-Glutamate (R00578, EC 6.3.5.4). Catalysed by asparagine synthase (glutamine-hydrolysing): Sgly_1617, Sgly_1846.
- Ethanol <=> Acetaldehyde. Ethanol + NAD+ <=> Acetaldehyde + NADH + H+ (R00754, EC 1.1.1.1). Catalysed by alcohol dehydrogenase: Sgly_1635; acetaldehyde dehydrogenase / alcohol dehydrogenase: alcohol dehydrogenase AdhE (Sgly_2728).
- 5-Phosphoribosylamine <=> 5-Phospho-alpha-D-ribose 1-diphosphate. 5-Phosphoribosylamine + Diphosphate + L-Glutamate <=> L-Glutamine + 5-Phospho-alpha-D-ribose 1-diphosphate + H2O (R01072, EC 2.4.2.14). Catalysed by amidophosphoribosyltransferase: Sgly_2357.
- L-Leucine <=> 4-Methyl-2-oxopentanoate. L-Leucine + 2-Oxoglutarate <=> 4-Methyl-2-oxopentanoate + L-Glutamate (R01090, EC 2.6.1.42). Catalysed by branched-chain amino acid aminotransferase: Sgly_2160.
- beta-D-Glucose <=> beta-D-Glucose 6-phosphate. ATP + beta-D-Glucose <=> ADP + beta-D-Glucose 6-phosphate (R01600, EC 2.7.1.2). Catalysed by glucokinase: Sgly_0721.
- Apo-[acyl-carrier protein] <=> Acyl-carrier protein. CoA + Apo-[acyl-carrier protein] <=> Adenosine 3',5'-bisphosphate + Acyl-carrier protein (R01625, EC 2.7.8.7). Catalysed by holo-[acyl-carrier protein] synthase: Sgly_2705.
- alpha-D-Glucose <=> alpha-D-Glucose 6-phosphate. ATP + alpha-D-Glucose <=> ADP + alpha-D-Glucose 6-phosphate (R01786, EC 2.7.1.2). Catalysed by glucokinase: Sgly_0721.
- N-Acetylornithine <=> N-Acetyl-L-glutamate 5-semialdehyde. N-Acetylornithine + 2-Oxoglutarate <=> N-Acetyl-L-glutamate 5-semialdehyde + L-Glutamate (R02283, EC 2.6.1.11). Catalysed by acetylornithine/N-succinyldiaminopimelate aminotransferase: Sgly_0432.
- 5-Phosphoribosylamine <=> 5'-Phosphoribosylglycinamide. ATP + 5-Phosphoribosylamine + Glycine <=> ADP + Orthophosphate + 5'-Phosphoribosylglycinamide (R04144, EC 6.3.4.13). Catalysed by phosphoribosylamine---glycine ligase: Sgly_2349.
- 5'-Phosphoribosylglycinamide <=> 5'-Phosphoribosyl-N-formylglycinamide. 10-Formyltetrahydrofolate + 5'-Phosphoribosylglycinamide <=> Tetrahydrofolate + 5'-Phosphoribosyl-N-formylglycinamide (R04325, EC 2.1.2.2). Catalysed by phosphoribosylglycinamide formyltransferase 1: Sgly_2355.
- 5'-Phosphoribosyl-N-formylglycinamide <=> 2-(Formamido)-N1-(5'-phosphoribosyl)acetamidine. ATP + 5'-Phosphoribosyl-N-formylglycinamide + L-Glutamine + H2O <=> ADP + Orthophosphate + 2-(Formamido)-N1-(5'-phosphoribosyl)acetamidine + L-Glutamate (R04463, EC 6.3.5.3). Catalysed by phosphoribosylformylglycinamidine synthase subunit PurS: Sgly_2360; phosphoribosylformylglycinamidine synthase subunit PurQ / glutaminase: Sgly_2359; phosphoribosylformylglycinamidine synthase subunit PurL: Sgly_2358.
- 2-(Formamido)-N1-(5'-phosphoribosyl)acetamidine <=> Aminoimidazole ribotide. ATP + 2-(Formamido)-N1-(5'-phosphoribosyl)acetamidine <=> ADP + Orthophosphate + Aminoimidazole ribotide (R04208, EC 6.3.3.1). Catalysed by phosphoribosylformylglycinamidine cyclo-ligase: Sgly_2356.
- 5-Carboxyamino-1-(5-phospho-D-ribosyl)imidazole <=> 1-(5-Phospho-D-ribosyl)-5-amino-4-imidazolecarboxylate (R07405, EC 5.4.99.18). Catalysed by 5-(carboxyamino)imidazole ribonucleotide mutase: Sgly_2363.
- 1-(5-Phospho-D-ribosyl)-5-amino-4-imidazolecarboxylate <=> 1-(5'-Phosphoribosyl)-5-amino-4-(N-succinocarboxamide)-imidazole. ATP + 1-(5-Phospho-D-ribosyl)-5-amino-4-imidazolecarboxylate + L-Aspartate <=> ADP + Orthophosphate + 1-(5'-Phosphoribosyl)-5-amino-4-(N-succinocarboxamide)-imidazole (R04591, EC 6.3.2.6). Catalysed by phosphoribosylaminoimidazole-succinocarboxamide synthase: Sgly_2361.
- 1-(5'-Phosphoribosyl)-5-amino-4-(N-succinocarboxamide)-imidazole <=> 1-(5'-Phosphoribosyl)-5-amino-4-imidazolecarboxamide. 1-(5'-Phosphoribosyl)-5-amino-4-(N-succinocarboxamide)-imidazole <=> Fumarate + 1-(5'-Phosphoribosyl)-5-amino-4-imidazolecarboxamide (R04559, EC 4.3.2.2). Catalysed by adenylosuccinate lyase: Sgly_2362.
- 1-(5'-Phosphoribosyl)-5-amino-4-imidazolecarboxamide <=> 1-(5'-Phosphoribosyl)-5-formamido-4-imidazolecarboxamide. 10-Formyltetrahydrofolate + 1-(5'-Phosphoribosyl)-5-amino-4-imidazolecarboxamide <=> Tetrahydrofolate + 1-(5'-Phosphoribosyl)-5-formamido-4-imidazolecarboxamide (R04560, EC 2.1.2.3). Catalysed by phosphoribosylaminoimidazolecarboxamide formyltransferase / IMP cyclohydrolase: IMP cyclohydrolase.
- 2-Octaprenyl-6-methoxy-1,4-benzoquinone <=> 2-Octaprenyl-3-methyl-6-methoxy-1,4-benzoquinone. 2-Octaprenyl-6-methoxy-1,4-benzoquinone + S-Adenosyl-L-methionine <=> 2-Octaprenyl-3-methyl-6-methoxy-1,4-benzoquinone + S-Adenosyl-L-homocysteine (R04990). Catalysed by demethylmenaquinone methyltransferase / 2-methoxy-6-polyprenyl-1,4-benzoquinol methylase: Sgly_2177.
- UDP-glucose <=> D-Glucose 1-phosphate. UTP + D-Glucose 1-phosphate <=> Diphosphate + UDP-glucose (R00289, EC 2.7.7.9). Catalysed by UTP--glucose-1-phosphate uridylyltransferase: Sgly_0271, Sgly_3021.
- UDP-glucose <=> alpha,alpha'-Trehalose 6-phosphate. UDP-glucose + alpha-D-Glucose 6-phosphate <=> UDP + alpha,alpha'-Trehalose 6-phosphate (R02737, EC 2.4.1.15). Catalysed by trehalose 6-phosphate synthase/phosphatase: Sgly_0724.
- alpha,alpha'-Trehalose 6-phosphate <=> alpha,alpha-Trehalose. alpha,alpha'-Trehalose 6-phosphate + H2O <=> alpha,alpha-Trehalose + Orthophosphate (R02778, EC 3.1.3.12). Catalysed by trehalose 6-phosphate synthase/phosphatase: Sgly_0724.

Other genes on the map:
- Sgly_2414: pyruvate phosphate dikinase [K01006; EC 2.7.9.1]
- Sgly_2314: phosphate:acyl-(acyl carrier protein) acyltransferase [K03621; EC 2.3.1.274]
- Sgly_0668: N-carbamoylputrescine amidase [K12251; EC 3.5.1.53]

Modules complete in this genome:
- Lysine biosynthesis, DAP aminotransferase pathway, aspartate => lysine (M00527)
- Valine/isoleucine biosynthesis, pyruvate => valine / 2-oxobutanoate => isoleucine (M00019)
- Cysteine biosynthesis, serine => cysteine (M00021)
- Tryptophan biosynthesis, chorismate => tryptophan (M00023)
- Histidine biosynthesis, PRPP => histidine (M00026)
- Pantothenate biosynthesis, valine/L-aspartate => pantothenate (M00119)
- Threonine biosynthesis, aspartate => homoserine => threonine (M00018)
- Leucine biosynthesis, 2-oxoisovalerate => 2-oxoisocaproate (M00432)
- Heme biosynthesis, archaea, siroheme => heme (M00847)
